Pyrimidine catabolism in Lachnoclostridium nov ERR1022276
Subsystem of AGORA2 Lachnoclostridium nov ERR1022276, a genome-scale metabolic model of Lachnoclostridium nov ERR1022276, version 2.01. It holds 11 reactions and 6 genes.
Reactions are grouped by the subsystem they have in other AGORA2 strains.

1. DCMP Deaminase (DCMPDA), EC 3.5.4.12
   dCMP + H2O + H+ ⇌ dUMP + Ammonium  (cytoplasm)
   Genes: ERR1022276.contigs.RAST.CDS.268

2. 5-Nucleotidase (dUMP) (NTD1), EC 3.1.3.5, 3.1.3.89
   dUMP + H2O → Deoxyuridine + phosphate  (cytoplasm)
   Genes: ERR1022276.contigs.RAST.CDS.1147

3. DUTP Diphosphatase (DUTPDP), EC 3.6.1.-, 3.6.1.23, 3.6.1.9
   dUTP + H2O → dUMP + H+ + Diphosphate  (cytoplasm)
   Genes: ERR1022276.contigs.RAST.CDS.1546

4. 5-Nucleotidase (dCMP) (NTD3), EC 3.1.3.5, 3.1.3.89
   dCMP + H2O → Deoxycytidine + phosphate  (cytoplasm)
   Genes: ERR1022276.contigs.RAST.CDS.1147

5. Deoxycytidine Deaminase (DCYTD), EC 3.5.4.5
   Deoxycytidine + H2O + H+ → Deoxyuridine + Ammonium  (cytoplasm)
   Genes: ERR1022276.contigs.RAST.CDS.1961

6. 5-Nucleotidase (CMP) (NTD4), EC 3.1.3.5, 3.1.3.91
   CMP + H2O → Cytidine + phosphate  (cytoplasm)
   Genes: ERR1022276.contigs.RAST.CDS.1147

7. Cytidine Deaminase (CYTD), EC 3.5.4.5
   Cytidine + H2O + H+ → Ammonium + Uridine  (cytoplasm)
   Genes: ERR1022276.contigs.RAST.CDS.1961

8. Pyrimidine-Nucleoside Phosphorylase (Uracil) (PYNP2r), EC 2.4.2.2, 2.4.2.3
   phosphate + Uridine ⇌ alpha-D-Ribose 1-phosphate + uracil  (cytoplasm)
   Genes: ERR1022276.contigs.RAST.CDS.1960

9. 5-Nucleotidase (dTMP) (NTD5), EC 3.1.3.35, 3.1.3.5, 3.1.3.89
   dTMP + H2O → phosphate + Thymidine  (cytoplasm)
   Genes: ERR1022276.contigs.RAST.CDS.1147

10. P1,P4-Bis(5-nucleosyl)-tetraphosphate nucleotidohydrolase (UP4GH), EC 3.6.1.17
   H2O + P1,P4-Bis(5-uridyl) tetraphosphate; UppppU ⇌ 2 H+ + UMP + UTP  (cytoplasm)
   Genes: ERR1022276.contigs.RAST.CDS.280

11. 5-Nucleotidase (UMP) (NTD2), EC 3.1.3.5
   H2O + UMP → phosphate + Uridine  (cytoplasm)
   Genes: ERR1022276.contigs.RAST.CDS.1147